One subsystem of 2015_07_24_model (marichards/methanococcus), a genome-scale metabolic model of an organism or community that the file does not name: 4 reactions and 9 genes.

1. Dihydrolipoamide:NAD+ oxidoreductase, EC 1.8.1.4
   NAD + Dihydrolipoamide <-> H + NADH + Lipoamide  (cytosol)
   Genes: mmp1332

2. (S)-Malate hydro-lyase, EC 4.2.1.2
   L-Malate <-> Fumarate + H2O  (cytosol)
   Genes: mmp0130 or mmp1548

3. Succinate:CoA ligase (ADP-forming), EC 6.2.1.4, 6.2.1.5
   CoA + Succinate + ATP <-> Phosphate + ADP + Succinyl-CoA  (cytosol)
   Genes: mmp1105 and mmp0955

4. 2-oxoglutarate synthase (rev), EC 1.2.7.3
   H + CO2 + Reducedferredoxin + Succinyl-CoA <-> CoA + 2-Oxoglutarate + Oxidizedferredoxin  (cytosol)
   Genes: mmp1687 and mmp1316 and mmp0003 and mmp1315

Genes: mmp1332, mmp0130, mmp1548, mmp1105, mmp0955, mmp1687, mmp1316, mmp0003, mmp1315

Subsystem: TCA Cycle